# Sulfur cycle - Dyadobacter fermentans
KEGG pathway dfe01320
Organism: Dyadobacter fermentans (Prokaryotes > Bacteria > Bacteroidota > Dyadobacter)
The steps and any description are KEGG's general ones. This genome's genes are matched to them by orthology.
Class: Pathway map

Sulfur is one of the six most common chemical elements CHNOPS that constitute living organisms. This map shows a biogeochemical cycle of sulfur compounds and how different microorganisms are responsible for chemical transformations under different environments including atmospheric, hydrospheric and lithospheric environments. Details of chemical reactions and responsible enzymes are shown in map00920 for Sulfur metabolism. Here chemical transformations are represented by KEGG modules, including sulfur reduction from elemental sulfur to hydrogen sulfide by sulfur-reducing bacteria and archaea, sulfide oxidation from hydrogen sulfide to elemental sulfur by sulfur-oxidizing phototrophs, sulfur oxidataion from thiosulfate to sulfate by sulfur-oxidizing chemotrophs, dissimilatory sulfate reduction by sulfate-reducing bacteria and archaea, and assimilatory sulfate reduction by both prokaryotes and eukaryotes excluding animals.

## Assimilatory sulfate reduction, sulfate => H2S (module M00176, partly present)
1) Sulfate => Adenylyl sulfate. ATP + Sulfate <=> Diphosphate + Adenylyl sulfate (R00529, EC 2.7.7.4). Catalysed by sulfate adenylyltransferase subunit 1: Dfer_2617; sulfate adenylyltransferase subunit 2: Dfer_2616.
2) Adenylyl sulfate => 3'-Phosphoadenylyl sulfate. Reaction R00509. No gene is listed for this step.
3) 3'-Phosphoadenylyl sulfate => Sulfite. Thioredoxin + 3'-Phosphoadenylyl sulfate <=> Thioredoxin disulfide + Sulfite + Adenosine 3',5'-bisphosphate (R02021, EC 1.8.4.8). Catalysed by phosphoadenosine phosphosulfate reductase: Dfer_2615.
4) Sulfite => Hydrogen sulfide. Hydrogen sulfide + 3 NADP+ + 3 H2O <=> Sulfite + 3 NADPH + 3 H+ (R00858, EC 1.8.1.2). Catalysed by sulfite reductase (NADPH) flavoprotein alpha-component: Dfer_1665. Alternatively: Hydrogen sulfide + 6 Oxidized ferredoxin + 3 H2O <=> Sulfite + 6 Reduced ferredoxin + 6 H+ (R00859, EC 1.8.7.1). Catalysed by sulfite reductase (ferredoxin): Dfer_2618.

## Further reactions
* Thiosulfate => Sulfate. Thiosulfate + 5 H2O + 8 Ferricytochrome c <=> 2 Sulfate + 8 Ferrocytochrome c + 10 H+ (R10151). Catalysed by sulfane dehydrogenase subunit SoxC: Dfer_1615; S-disulfanyl-L-cysteine oxidoreductase SoxD: Dfer_1616.
